One subsystem of 2702.328 (emmamglass/bacterialvaginosis_interactions), a genome-scale metabolic model of Gardnerella vaginalis: 6 reactions and 7 genes.
The model file names no subsystems; reactions are grouped by the subsystem or pathway that their identifiers have in BiGG, VMH, KEGG or MetaCyc, so a group may be only a fragment of its pathway.
The model names genes by KEGG entries, such as vir:X953_15095. These are probably homologs, not this organism's own genes.

1. Sulfatide sulfohydrolase, EC 3.1.6.1, 3.1.6.8
   Sulfatide + H2O ⇌ Sulfate + Cerebroside + H+  (cytosol)
   Genes: vir:X953_15095

2. Acylneuraminyl hydrolase, EC 3.2.1.18
   5-acetamido-3,5-dideoxy-D-glycero-beta-D-galacto-non-2-ulopyranosonate + Cerebroside ⇌ GM4 + H2O  (cytosol)
   Genes: erm:EYR00_12930 or gvh:HMPREF9231_0063

3. R06099, EC 3.2.1.23
   LacCer + H2O ⇌ alpha-D-Galactose + Glucocerebroside  (cytosol)
   Genes: alus:STSP2_02529 or gvh:HMPREF9231_1385 or bbp:BBPR_0482 or tit:Thit_0052

4. 3-oxosphinganine synthetase, EC 2.3.1.50
   L-Serine + H+ + Palmitoyl-CoA ⇌ 3-Dehydrosphinganine + CoA + CO2  (cytosol)

5. Sphinganine:NADP+ 3-oxidoreductase, EC 1.1.1.102
   NADP + Sphinganine ⇌ NADPH + H+ + 3-Dehydrosphinganine  (cytosol)

6. Sphinganine Kinase, EC 2.7.1.91
   Sphinganine + ATP ⇌ ADP + H+ + Sphinganine 1-phosphate  (cytosol)

Subsystem: Sphingolipid metabolism